One subsystem of AGORA 1.03 Lachnospiraceae bacterium sp. 8_1_57FAA, a genome-scale metabolic model of Lachnospiraceae bacterium sp. 8_1_57FAA: 11 reactions and 11 genes.

- N6-(1,2-Dicarboxyethyl)-AMP <-> AMP + Fumarate in the cytosol. adenylsuccinate lyase (EC 4.3.2.2), encoded by 665951.3.peg.403.
- (S)-2-[5-Amino-1-(5-phospho-D-ribosyl)imidazole-4-carboxamido]succinate <-> 5-Amino-1-(5-Phospho-D-ribosyl)imidazole-4-carboxamide + Fumarate in the cytosol. adenylosuccinate lyase (EC 4.3.2.2), encoded by 665951.3.peg.403.
- 10-Formyltetrahydrofolate + 5-Amino-1-(5-Phospho-D-ribosyl)imidazole-4-carboxamide <-> 5-Formamido-1-(5-phospho-D-ribosyl)imidazole-4-carboxamide + 5,6,7,8-Tetrahydrofolate in the cytosol. Phosphoribosylaminoimidazolecarboxamide Formyltransferase (EC 2.1.2.3), encoded by 665951.3.peg.1024.
- Water + IMP <-> 5-Formamido-1-(5-phospho-D-ribosyl)imidazole-4-carboxamide in the cytosol. IMP Cyclohydrolase (EC 2.1.2.3, 3.5.4.10), encoded by 665951.3.peg.1023.
- L-glutamine + Water + 5-Phospho-alpha-D-ribose 1-diphosphate -> L-glutamate(1-) + Diphosphate + 5-Phospho-beta-D-ribosylamine in the cytosol. Glutamine Phosphoribosyldiphosphate Amidotransferase (EC 2.4.2.14), encoded by 665951.3.peg.1706 or 665951.3.peg.567.
- ATP + Glycine + 5-Phospho-beta-D-ribosylamine -> ADP + N1-(5-Phospho-D-ribosyl)glycinamide + proton + hydrogenphosphate in the cytosol. phosphoribosylglycinamide synthetase, encoded by 665951.3.peg.1791.
- 10-Formyltetrahydrofolate + N1-(5-Phospho-D-ribosyl)glycinamide -> N2-Formyl-N1-(5-phospho-D-ribosyl)glycinamide + proton + 5,6,7,8-Tetrahydrofolate in the cytosol. phosphoribosylglycinamide formyltransferase, irreversible, encoded by 665951.3.peg.1790.
- ATP + N2-Formyl-N1-(5-phospho-D-ribosyl)glycinamide + L-glutamine + Water -> ADP + 2-(Formamido)-N1-(5-phospho-D-ribosyl)acetamidine + L-glutamate(1-) + proton + hydrogenphosphate in the cytosol. Phosphoribosylformylglycinamidine Synthase (EC 6.3.5.3), encoded by 665951.3.peg.703.
- ATP + 2-(Formamido)-N1-(5-phospho-D-ribosyl)acetamidine -> ADP + 5-amino-1-(5-phospho-D-ribosyl)imidazole + 2 proton + hydrogenphosphate in the cytosol. phosphoribosylaminoimidazole synthase (EC 6.3.3.1), encoded by 665951.3.peg.1789.
- 5-amino-1-(5-phospho-D-ribosyl)imidazole + ATP + Bicarbonate -> 5-amino-1-(5-phospho-D-ribosyl)imidazole-4-carboxylate + ADP + proton + hydrogenphosphate in the cytosol. Phosphoribosylaminoimidazole carboxylase, encoded by 665951.3.peg.1788.
- 5-amino-1-(5-phospho-D-ribosyl)imidazole-4-carboxylate + L-aspartate(1-) + ATP -> (S)-2-[5-Amino-1-(5-phospho-D-ribosyl)imidazole-4-carboxamido]succinate + ADP + proton + hydrogenphosphate in the cytosol. phosphoribosylaminoimidazolesuccinocarboxamide synthase (EC 6.3.2.6), encoded by 665951.3.peg.404.

Subsystem: Purine synthesis